One subsystem of AGORA2 Streptococcus pneumoniae SP19 BS75, a genome-scale metabolic model of Streptococcus pneumoniae SP19 BS75, version 2.01: 8 reactions and 10 genes.

1. anthranilate synthase, EC 4.1.3.27
   chorismate + L-glutamine → anthranilate + L-glutamate + H+ + Pyruvate  (cytosol)
   Genes: 406562.5.835_1.peg

2. anthranilate phosphoribosyltransferase, EC 2.4.2.18
   anthranilate + 5-Phospho-alpha-D-ribose 1-diphosphate → Diphosphate + N-(5-Phospho-D-ribosyl)anthranilate  (cytosol)
   Genes: 406562.5.837_5.peg

3. phosphoribosylanthranilate isomerase, EC 5.3.1.24
   N-(5-Phospho-D-ribosyl)anthranilate ⇌ 1-(2-Carboxyphenylamino)-1-deoxy-D-ribulose 5-phosphate  (cytosol)
   Genes: 406562.5.839_6.peg

4. indole-3-glycerol-phosphate synthase, EC 4.1.1.48
   1-(2-Carboxyphenylamino)-1-deoxy-D-ribulose 5-phosphate + H+ → C-(3-Indolyl)-glycerol 3-phosphate + CO2 + H2O  (cytosol)
   Genes: 406562.5.838_9.peg

5. tryptophan synthase (indoleglycerol phosphate), EC 4.2.1.20
   C-(3-Indolyl)-glycerol 3-phosphate + L-serine → Glyceraldehyde 3-phosphate + H2O + L-tryptophan  (cytosol)
   Genes: 406562.5.840_11.peg or 406562.5.841_10.peg

6. (1S,2R)-1-C-(indol-3-yl)glycerol 3-phosphate, EC 4.2.1.20
   C-(3-Indolyl)-glycerol 3-phosphate ⇌ Glyceraldehyde 3-phosphate + Indole  (cytosol)
   Genes: CGSSP19BS75_RS17075 and CGSSP19BS75_RS17080

7. tryptophan synthase (indole), EC 4.2.1.122, 4.2.1.20
   Indole + L-serine → H2O + L-tryptophan  (cytosol)
   Genes: CGSSP19BS75_RS17075 and CGSSP19BS75_RS17080

8. anthranilate synthase 2, EC 4.1.3.27
   chorismate + Ammonium → anthranilate + H2O + H+ + Pyruvate  (cytosol)
   Genes: CGSSP19BS75_RS17055 and CGSSP19BS75_RS17050

Subsystem: Tryptophan metabolism